Porphyrin and chlorophyll metabolism in Pseudomonas aeruginosa PAO1
Subsystem of modelPOA_new (euba/BacArena), a genome-scale metabolic model of Pseudomonas aeruginosa PAO1. It holds 21 reactions and 41 genes.

reaction | equation | compartment | EC | gene rule | PMID
RR00090: P1,P4-Bis(5'-nucleosyl)-tetraphosphate nucleotidebisphosphohydrolase | H2O + P1,P4-Bis(5'-adenosyl) tetraphosphate <-> 2 H+ + 2 ADP | several | - | apaH | -
RR04170: N2-Succinyl-L-glutamate 5-semialdehyde:NAD+ oxidoreductase | N2-Succinyl-L-glutamate 5-semialdehyde + H2O + NAD+ <-> NADH + 2 H+ + N2-Succinyl-L-glutamate | several | - | aruD | -
RR02406: 10-Formyltetrahydrofolate:5'-phosphoribosylglycinamideformyltransferase | 10-Formyltetrahydrofolate + 5'-Phosphoribosylglycinamide <-> Tetrahydrofolate + H+ + 5'-Phosphoribosyl-N-formylglycinamide | several | - | purN | -
RR00772: glycine synthase | Glycine + Tetrahydrofolate + NAD+ <-> 5,10-Methylenetetrahydrofolate + CO2 + NADH + NH4+ | several | - | (gcvT2 and gcvP2 and lpdG) or (gcvP1 and gcvT1 and lpdG) | -
RR09897: L-2,4-diaminobutyrate:2-ketoglutarate 4-aminotransferase, PvdH | L-2,4-Diaminobutanoate + 2-Oxoglutarate <-> L-Aspartate 4-semialdehyde + L-Glutamate | several | - | pvdH | -
RR00448: Ethanol:NAD+ oxidoreductase | NAD+ + Ethanol <-> NADH + Acetaldehyde + H+ | several | - | PA5312 or PA0219 or exaC or PA4022 or PA4073 or PA4189 or PA4899 or PA1027 | -
RR04152: 3,4-Dihydroxyphenylethyleneglycol:NAD+ oxidoreductase | 3,4-Dihydroxyphenylethyleneglycol + NAD+ <-> NADH + H+ + 3,4-Dihydroxymandelaldehyde | several | - | PA5312 or PA0219 or exaC or PA4022 or PA4073 or PA4189 or PA4899 or PA1027 | -
IR00139: Superoxide:superoxide oxidoreductase | 2 H+ + 2 O2. -> H2O2 + Oxygen | several | - | sodM or sodB | -
IR02265: Phosphoribosyl-AMP 1,6-hydrolase | H2O + Phosphoribosyl-AMP -> 4 H+ + 5-(5-Phospho-D-ribosylaminoformimino)-1-(5-phosphoribosyl)-imidazole-4-carboxamide | several | - | hisI | -
IR01266: 5-Aminopentanoate:2-oxoglutarate aminotransferase | 5-Aminopentanoate + 2-Oxoglutarate -> 5-Oxopentanoate + L-Glutamate | several | - | PA0266 | -
IR02232: Estrone 3-sulfate sulfohydrolase | H2O + Estrone 3-sulfate -> 2 H+ + Sulfate + Estrone | several | - | atsA | -
IR00254: L-Aspartate 1-carboxy-lyase | H+ + L-Aspartate -> beta-Alanine + CO2 | several | - | panD | -
IR05024: L-Cystathionine Lysteine-lyase (deaminating) (R) | 2-Oxobutanoate + NH4+ + L-Cysteine -> H2O + L-Cystathionine | several | - | PA0400 | -
IR09971: malonate decarboxylase | Malonate + H+ -> CO2 + Acetate | several | - | mdcA or mdcC or mdcD or mdcE | -
IR10069: cytochrome-c oxidase (H+/e- = 2) | 4 Ferrocytochrome c + Oxygen + 8 H+ -> 4 H+[e] + 2 H2O + 4 Ferricytochrome c | several | - | coxB and coxA and PA0107 and coIII and PA0110 and PA0111 and PA0112 and PA0113 | -
IR00442: 2-Phosphonoacetaldehyde phosphonohydrolase | H2O + Phosphonoacetaldehyde -> Acetaldehyde + Orthophosphate | several | - | phnX | -
IR03645: Hydroxypyruvate ketol-isomerase | Hydroxypyruvate -> 2-Hydroxy-3-oxopropanoate | several | - | PA1501 or PA0550 | -
IR02335: N2-Succinyl-L-arginine +h+ >=< N2-Succinyl-L-ornithine + CO2 + 2 NH4 | 2 H+ + 2 H2O + N2-Succinyl-L-arginine -> CO2 + 2 NH4+ + N2-Succinyl-L-ornithine | several | - | aruB | -
IR03994: Imidazole acetaldehyde:NAD+ oxidoreductase | Imidazole-4-acetaldehyde + H2O + NAD+ -> NADH + H+ + Imidazole-4-acetate | several | - | PA5312 or PA0219 or exaC or PA4022 or PA4073 or PA4189 or PA4899 or PA1027 | -
IR02668: Ethanol + PQQ >=< PQQH2 + Acetaldehyde | PQQ + Ethanol -> PQQH2 + Acetaldehyde | several | - | exaA | -
IR10115: PQQH2 dehydrogenase (ubiquinone-8 & 3.5 protons) | 2 PQQH2 + 7 H+ + 2 Ubiquinone-8 -> 7 H+[e] + 2 Ubiquinol-8 + 2 PQQ | several | - | - | -